Citrate cycle (TCA cycle) in Saccharomyces cerevisiae S288C
Subsystem of ecModel_batch (SysBioChalmers/workshops), a genome-scale metabolic model of Saccharomyces cerevisiae S288C. It holds 56 reactions and 34 genes.

1. glycine cleavage system (No1) (r_0501No1)
   L-glycine [mitochondrion] + NAD [mitochondrion] + THF [mitochondrion] + 1.6898e-07 prot_P09624 [cytoplasm] + 1.6898e-07 prot_P39726 [cytoplasm] + 1.6898e-07 prot_P48015 [cytoplasm] + 1.6898e-07 prot_P49095 [cytoplasm] → 5,10-methylenetetrahydrofolate [mitochondrion] + ammonium [mitochondrion] + carbon dioxide [mitochondrion] + NADH [mitochondrion]
   Genes: GCV3 [YAL044C] and GCV1 [YDR019C] and LPD1 [YFL018C] and GCV2 [YMR189W]

2. isocitrate dehydrogenase (NADP+), peroxisomal (No1) (r_0661No1)
   isocitrate [peroxisome] + NADP(+) [peroxisome] + 4.7646e-06 prot_P53982 [cytoplasm] → 2-oxoglutarate [peroxisome] + carbon dioxide [peroxisome] + NADPH [peroxisome]
   Genes: IDP3 [YNL009W]

3. pyruvate carboxylase (arm) (arm_r_0958)
   ATP + bicarbonate + pyruvate → pmet_r_0958  (cytoplasm)
   Genes: PYC2 [YBR218C] or PYC1 [YGL062W]

4. pyruvate carboxylase (No1) (r_0958No1)
   pmet_r_0958 + 4.6296e-06 prot_P32327 → ADP + H+ + oxaloacetate + phosphate  (cytoplasm)
   Genes: PYC2 [YBR218C]

5. phosphoenolpyruvate carboxykinase (No1) (r_0884No1)
   ATP + oxaloacetate + 4.4803e-06 prot_P10963 → ADP + carbon dioxide + phosphoenolpyruvate  (cytoplasm)
   Genes: PCK1 [YKR097W]

6. malate dehydrogenase, cytoplasmic (reversible) (No1) (r_0714_REVNo1)
   H+ + NADH + oxaloacetate + 3.2413e-08 prot_P22133 → (S)-malate + NAD  (cytoplasm)
   Genes: MDH2 [YOL126C]

7. malate dehydrogenase, cytoplasmic (No1) (r_0714No1)
   (S)-malate + NAD + 1.5432e-05 prot_P22133 → H+ + NADH + oxaloacetate  (cytoplasm)
   Genes: MDH2 [YOL126C]

8. fumarase, cytoplasmic (reversible) (No1) (r_0452_REVNo1)
   (S)-malate + 2.6838e-07 prot_P08417 → fumarate + H2O  (cytoplasm)
   Genes: FUM1 [YPL262W]

9. fumarase, cytoplasmic (No1) (r_0452No1)
   fumarate + H2O + 2.6838e-07 prot_P08417 → (S)-malate  (cytoplasm)
   Genes: FUM1 [YPL262W]

10. pyruvate carboxylase (No2) (r_0958No2)
   pmet_r_0958 + 4.6296e-06 prot_P11154 → ADP + H+ + oxaloacetate + phosphate  (cytoplasm)
   Genes: PYC1 [YGL062W]

11. pyruvate dehydrogenase (No1) (r_0961No1)
   coenzyme A [mitochondrion] + NAD [mitochondrion] + pyruvate [mitochondrion] + 3.9739e-06 prot_P09624 [cytoplasm] + 3.9739e-06 prot_P12695 [cytoplasm] + 3.9739e-06 prot_P16387 [cytoplasm] + 3.9739e-06 prot_P16451 [cytoplasm] + 3.9739e-06 prot_P32473 [cytoplasm] → acetyl-CoA [mitochondrion] + carbon dioxide [mitochondrion] + NADH [mitochondrion]
   Genes: PDB1 [YBR221C] and PDA1 [YER178W] and LPD1 [YFL018C] and PDX1 [YGR193C] and LAT1 [YNL071W]

12. citrate synthase (arm) (arm_r_0300)
   acetyl-CoA + H2O + oxaloacetate → pmet_r_0300  (mitochondrion)
   Genes: CIT1 [YNR001C] or CIT3 [YPR001W]

13. citrate synthase (No1) (r_0300No1)
   pmet_r_0300 [mitochondrion] + 1.9659e-06 prot_P00890 [cytoplasm] → citrate [mitochondrion] + coenzyme A [mitochondrion] + H+ [mitochondrion]
   Genes: CIT1 [YNR001C]

14. citrate to cis-aconitate(3-) (No1) (r_0302No1)
   citrate [mitochondrion] + 1.9384e-06 prot_P19414 [cytoplasm] → cis-aconitate [mitochondrion] + H2O [mitochondrion]
   Genes: ACO1 [YLR304C]

15. cis-aconitate(3-) to isocitrate (No1) (r_0280No1)
   cis-aconitate [mitochondrion] + H2O [mitochondrion] + 1.9384e-06 prot_P19414 [cytoplasm] → isocitrate [mitochondrion]
   Genes: ACO1 [YLR304C]

16. isocitrate dehydrogenase (NAD+) (No1) (r_0658No1)
   isocitrate [mitochondrion] + NAD [mitochondrion] + 9.2593e-06 prot_P28241 [cytoplasm] + 9.2593e-06 prot_P28834 [cytoplasm] → 2-oxoglutarate [mitochondrion] + carbon dioxide [mitochondrion] + NADH [mitochondrion]
   Genes: IDH1 [YNL037C] and IDH2 [YOR136W]

17. oxoglutarate dehydrogenase (lipoamide) (No1) (r_0832No1)
   2-oxoglutarate [mitochondrion] + H+ [mitochondrion] + lipoamide [mitochondrion] + 9.992e-06 prot_P09624 [cytoplasm] + 9.992e-06 prot_P19262 [cytoplasm] + 9.992e-06 prot_P20967 [cytoplasm] → carbon dioxide [mitochondrion] + S(8)-succinyldihydrolipoamide [mitochondrion]
   Genes: KGD2 [YDR148C] and LPD1 [YFL018C] and KGD1 [YIL125W]

18. oxoglutarate dehydrogenase (dihydrolipoamide S-succinyltransferase) (No1) (r_0831No1)
   coenzyme A [mitochondrion] + S(8)-succinyldihydrolipoamide [mitochondrion] + 9.992e-06 prot_P09624 [cytoplasm] + 9.992e-06 prot_P19262 [cytoplasm] + 9.992e-06 prot_P20967 [cytoplasm] → dihydrolipoamide [mitochondrion] + succinyl-CoA [mitochondrion]
   Genes: KGD2 [YDR148C] and LPD1 [YFL018C] and KGD1 [YIL125W]

19. glycine-cleavage complex (lipoamide) (arm) (arm_r_0505)
   dihydrolipoamide + NAD → pmet_r_0505  (mitochondrion)
   Genes: (GCV3 [YAL044C] and GCV1 [YDR019C] and LPD1 [YFL018C] and GCV2 [YMR189W]) or (KGD2 [YDR148C] and LPD1 [YFL018C] and KGD1 [YIL125W])

20. glycine-cleavage complex (lipoamide) (No1) (r_0505No1)
   3.0899e-07 prot_P09624 [cytoplasm] + 3.0899e-07 prot_P39726 [cytoplasm] + 3.0899e-07 prot_P48015 [cytoplasm] + 3.0899e-07 prot_P49095 [cytoplasm] + pmet_r_0505 [mitochondrion] → H+ [mitochondrion] + lipoamide [mitochondrion] + NADH [mitochondrion]
   Genes: GCV3 [YAL044C] and GCV1 [YDR019C] and LPD1 [YFL018C] and GCV2 [YMR189W]

21. glycine-cleavage complex (lipoamide) (No1) (r_0504No1)
   H+ [mitochondrion] + L-glycine [mitochondrion] + lipoamide [mitochondrion] + 4.2801e-07 prot_P09624 [cytoplasm] + 4.2801e-07 prot_P39726 [cytoplasm] + 4.2801e-07 prot_P48015 [cytoplasm] + 4.2801e-07 prot_P49095 [cytoplasm] → carbon dioxide [mitochondrion] + S(8)-aminomethyldihydrolipoamide [mitochondrion]
   Genes: GCV3 [YAL044C] and GCV1 [YDR019C] and LPD1 [YFL018C] and GCV2 [YMR189W]

22. glycine-cleavage system (lipoamide) (No1) (r_0509No1)
   S(8)-aminomethyldihydrolipoamide [mitochondrion] + THF [mitochondrion] + 1.6898e-07 prot_P09624 [cytoplasm] + 1.6898e-07 prot_P39726 [cytoplasm] + 1.6898e-07 prot_P48015 [cytoplasm] + 1.6898e-07 prot_P49095 [cytoplasm] → 5,10-methylenetetrahydrofolate [mitochondrion] + ammonium [mitochondrion] + dihydrolipoamide [mitochondrion]
   Genes: GCV3 [YAL044C] and GCV1 [YDR019C] and LPD1 [YFL018C] and GCV2 [YMR189W]

23. glycine-cleavage complex (lipoamide) (No2) (r_0505No2)
   9.992e-06 prot_P09624 [cytoplasm] + pmet_r_0505 [mitochondrion] + 9.992e-06 prot_P19262 [cytoplasm] + 9.992e-06 prot_P20967 [cytoplasm] → H+ [mitochondrion] + lipoamide [mitochondrion] + NADH [mitochondrion]
   Genes: KGD2 [YDR148C] and LPD1 [YFL018C] and KGD1 [YIL125W]

24. succinate-CoA ligase (ADP-forming) (No1) (r_1022No1)
   ADP [mitochondrion] + phosphate [mitochondrion] + succinyl-CoA [mitochondrion] + 1.382e-06 prot_P53312 [cytoplasm] + 1.382e-06 prot_P53598 [cytoplasm] → ATP [mitochondrion] + coenzyme A [mitochondrion] + succinate [mitochondrion]
   Genes: LSC2 [YGR244C] and LSC1 [YOR142W]

25. succinate dehydrogenase (ubiquinone-6) (arm) (arm_r_1021)
   succinate + ubiquinone-6 → pmet_r_1021  (mitochondrion)
   Genes: (SDH4 [YDR178W] and SDH9 [YJL045W] and SDH3 [YKL141W] and SDH2 [YLL041C]) or (SDH4 [YDR178W] and SDH3 [YKL141W] and SDH1 [YKL148C] and SDH2 [YLL041C]) or (SHH4 [YLR164W] and SDH9 [YJL045W] and SDH3 [YKL141W] and SDH2 [YLL041C])

26. succinate dehydrogenase (ubiquinone-6) (No1) (r_1021No1)
   pmet_r_1021 [mitochondrion] + 1.6633e-06 prot_P21801 [cytoplasm] + 1.6633e-06 prot_P33421 [cytoplasm] + 1.6633e-06 prot_P37298 [cytoplasm] + 1.6633e-06 prot_P47052 [cytoplasm] → fumarate [mitochondrion] + ubiquinol-6 [mitochondrion]
   Genes: SDH4 [YDR178W] and SDH9 [YJL045W] and SDH3 [YKL141W] and SDH2 [YLL041C]

27. fumarase (No1) (r_0451No1)
   fumarate [mitochondrion] + H2O [mitochondrion] + 2.6838e-07 prot_P08417 [cytoplasm] → (S)-malate [mitochondrion]
   Genes: FUM1 [YPL262W]

28. malate dehydrogenase (No1) (r_0713No1)
   (S)-malate [mitochondrion] + NAD [mitochondrion] + 1.4589e-06 prot_P17505 [cytoplasm] → H+ [mitochondrion] + NADH [mitochondrion] + oxaloacetate [mitochondrion]
   Genes: MDH1 [YKL085W]

29. 2-methylcitrate synthase (No1) (r_0028No1)
   H2O [mitochondrion] + oxaloacetate [mitochondrion] + propionyl-CoA [mitochondrion] + 1.9659e-06 prot_P43635 [cytoplasm] → 2-methylcitrate [mitochondrion] + coenzyme A [mitochondrion] + H+ [mitochondrion]
   Genes: CIT3 [YPR001W]

30. malate dehydrogenase (reversible) (No1) (r_0713_REVNo1)
   H+ [mitochondrion] + NADH [mitochondrion] + oxaloacetate [mitochondrion] + 1.4589e-06 prot_P17505 [cytoplasm] → (S)-malate [mitochondrion] + NAD [mitochondrion]
   Genes: MDH1 [YKL085W]

31. fumarase (reversible) (No1) (r_0451_REVNo1)
   (S)-malate [mitochondrion] + 2.6838e-07 prot_P08417 [cytoplasm] → fumarate [mitochondrion] + H2O [mitochondrion]
   Genes: FUM1 [YPL262W]

32. succinate dehydrogenase (ubiquinone-6) (reversible) (arm) (arm_r_1021_REV)
   fumarate + ubiquinol-6 → pmet_r_1021_REV  (mitochondrion)
   Genes: (SDH4 [YDR178W] and SDH9 [YJL045W] and SDH3 [YKL141W] and SDH2 [YLL041C]) or (SDH4 [YDR178W] and SDH3 [YKL141W] and SDH1 [YKL148C] and SDH2 [YLL041C]) or (SHH4 [YLR164W] and SDH9 [YJL045W] and SDH3 [YKL141W] and SDH2 [YLL041C])

33. succinate dehydrogenase (ubiquinone-6) (reversible) (No1) (r_1021_REVNo1)
   3.4897e-06 prot_P21801 [cytoplasm] + 3.4897e-06 prot_P33421 [cytoplasm] + 3.4897e-06 prot_P37298 [cytoplasm] + 3.4897e-06 prot_P47052 [cytoplasm] + pmet_r_1021_REV [mitochondrion] → succinate [mitochondrion] + ubiquinone-6 [mitochondrion]
   Genes: SDH4 [YDR178W] and SDH9 [YJL045W] and SDH3 [YKL141W] and SDH2 [YLL041C]

34. succinate dehydrogenase (ubiquinone-6) (reversible) (No2) (r_1021_REVNo2)
   3.4897e-06 prot_P21801 [cytoplasm] + 3.4897e-06 prot_P33421 [cytoplasm] + 3.4897e-06 prot_P37298 [cytoplasm] + 3.4897e-06 prot_Q00711 [cytoplasm] + pmet_r_1021_REV [mitochondrion] → succinate [mitochondrion] + ubiquinone-6 [mitochondrion]
   Genes: SDH4 [YDR178W] and SDH3 [YKL141W] and SDH1 [YKL148C] and SDH2 [YLL041C]

35. succinate dehydrogenase (ubiquinone-6) (reversible) (No3) (r_1021_REVNo3)
   3.4897e-06 prot_P21801 [cytoplasm] + 3.4897e-06 prot_P33421 [cytoplasm] + 3.4897e-06 prot_P47052 [cytoplasm] + 3.4897e-06 prot_Q06236 [cytoplasm] + pmet_r_1021_REV [mitochondrion] → succinate [mitochondrion] + ubiquinone-6 [mitochondrion]
   Genes: SHH4 [YLR164W] and SDH9 [YJL045W] and SDH3 [YKL141W] and SDH2 [YLL041C]

36. succinate dehydrogenase (ubiquinone-6) (No2) (r_1021No2)
   pmet_r_1021 [mitochondrion] + 1.6633e-06 prot_P21801 [cytoplasm] + 1.6633e-06 prot_P33421 [cytoplasm] + 1.6633e-06 prot_P37298 [cytoplasm] + 1.6633e-06 prot_Q00711 [cytoplasm] → fumarate [mitochondrion] + ubiquinol-6 [mitochondrion]
   Genes: SDH4 [YDR178W] and SDH3 [YKL141W] and SDH1 [YKL148C] and SDH2 [YLL041C]

37. succinate dehydrogenase (ubiquinone-6) (No3) (r_1021No3)
   pmet_r_1021 [mitochondrion] + 1.6633e-06 prot_P21801 [cytoplasm] + 1.6633e-06 prot_P33421 [cytoplasm] + 1.6633e-06 prot_P47052 [cytoplasm] + 1.6633e-06 prot_Q06236 [cytoplasm] → fumarate [mitochondrion] + ubiquinol-6 [mitochondrion]
   Genes: SHH4 [YLR164W] and SDH9 [YJL045W] and SDH3 [YKL141W] and SDH2 [YLL041C]

38. isocitrate dehydrogenase (No1) (r_2131No1)
   isocitrate [mitochondrion] + NADP(+) [mitochondrion] + 9.9206e-06 prot_P21954 [cytoplasm] → 2-oxoglutarate [mitochondrion] + carbon dioxide [mitochondrion] + NADPH [mitochondrion]
   Genes: IDP1 [YDL066W]

39. cis-aconitate(3-) to isocitrate (reversible) (No1) (r_0280_REVNo1)
   isocitrate [mitochondrion] + 1.9384e-06 prot_P19414 [cytoplasm] → cis-aconitate [mitochondrion] + H2O [mitochondrion]
   Genes: ACO1 [YLR304C]

40. citrate to cis-aconitate(3-) (reversible) (No1) (r_0302_REVNo1)
   cis-aconitate [mitochondrion] + H2O [mitochondrion] + 1.9384e-06 prot_P19414 [cytoplasm] → citrate [mitochondrion]
   Genes: ACO1 [YLR304C]

41. citrate synthase (No2) (r_0300No2)
   1.9659e-06 prot_P43635 [cytoplasm] + pmet_r_0300 [mitochondrion] → citrate [mitochondrion] + coenzyme A [mitochondrion] + H+ [mitochondrion]
   Genes: CIT3 [YPR001W]

42. tetrahydrofolate aminomethyltransferase (No1) (r_1030No1)
   5,10-methenyl-THF [mitochondrion] + H2O [mitochondrion] + 1.6898e-07 prot_P09624 [cytoplasm] + 1.6898e-07 prot_P39726 [cytoplasm] + 1.6898e-07 prot_P48015 [cytoplasm] + 1.6898e-07 prot_P49095 [cytoplasm] → 5-formyltetrahydrofolic acid [mitochondrion] + H+ [mitochondrion]
   Genes: GCV3 [YAL044C] and GCV1 [YDR019C] and LPD1 [YFL018C] and GCV2 [YMR189W]

43. citrate synthase, peroxisomal (No1) (r_0301No1)
   acetyl-CoA [peroxisome] + H2O [peroxisome] + oxaloacetate [peroxisome] + 2.4802e-05 prot_P08679 [cytoplasm] → citrate [peroxisome] + coenzyme A [peroxisome] + H+ [peroxisome]
   Genes: CIT2 [YCR005C]

44. citrate to cis-aconitate(3-), cytoplasmic (No1) (r_0303No1)
   citrate + 1.9384e-06 prot_P19414 → cis-aconitate + H2O  (cytoplasm)
   Genes: ACO1 [YLR304C]

45. cis-aconitate(3-) to isocitrate (No1) (r_2305No1)
   cis-aconitate + H2O + 1.9384e-06 prot_P19414 → isocitrate  (cytoplasm)
   Genes: ACO1 [YLR304C]

46. isocitrate dehydrogenase (NADP) (No1) (r_0659No1)
   isocitrate + NADP(+) + 4.7646e-06 prot_P41939 → 2-oxoglutarate + carbon dioxide + NADPH  (cytoplasm)
   Genes: IDP2 [YLR174W]

47. isocitrate dehydrogenase (NADP) (reversible) (No1) (r_0659_REVNo1)
   2-oxoglutarate + carbon dioxide + NADPH + 3.858e-06 prot_P41939 → isocitrate + NADP(+)  (cytoplasm)
   Genes: IDP2 [YLR174W]

48. cis-aconitate(3-) to isocitrate (reversible) (No1) (r_2305_REVNo1)
   isocitrate + 1.9384e-06 prot_P19414 → cis-aconitate + H2O  (cytoplasm)
   Genes: ACO1 [YLR304C]

49. citrate to cis-aconitate(3-), cytoplasmic (reversible) (No1) (r_0303_REVNo1)
   cis-aconitate + H2O + 1.9384e-06 prot_P19414 → citrate  (cytoplasm)
   Genes: ACO1 [YLR304C]

50. glycine-cleavage complex (lipoylprotein) (No1) (r_0506No1)
   H+ [mitochondrion] + L-glycine [mitochondrion] + lipoylprotein [mitochondrion] + 1.6898e-07 prot_P09624 [cytoplasm] + 1.6898e-07 prot_P39726 [cytoplasm] + 1.6898e-07 prot_P48015 [cytoplasm] + 1.6898e-07 prot_P49095 [cytoplasm] → carbon dioxide [mitochondrion] + S(8)-aminomethyldihydrolipoylprotein [mitochondrion]
   Genes: GCV3 [YAL044C] and GCV1 [YDR019C] and LPD1 [YFL018C] and GCV2 [YMR189W]

51. glycine-cleavage complex (lipoylprotein) (No1) (r_0507No1)
   S(8)-aminomethyldihydrolipoylprotein [mitochondrion] + THF [mitochondrion] + 1.6898e-07 prot_P09624 [cytoplasm] + 1.6898e-07 prot_P39726 [cytoplasm] + 1.6898e-07 prot_P48015 [cytoplasm] + 1.6898e-07 prot_P49095 [cytoplasm] → 5,10-methylenetetrahydrofolate [mitochondrion] + ammonium [mitochondrion] + dihydrolipoylprotein [mitochondrion]
   Genes: GCV3 [YAL044C] and GCV1 [YDR019C] and LPD1 [YFL018C] and GCV2 [YMR189W]

52. glycine-cleavage complex (lipoylprotein) (No1) (r_0508No1)
   dihydrolipoylprotein [mitochondrion] + NAD [mitochondrion] + 1.6898e-07 prot_P09624 [cytoplasm] + 1.6898e-07 prot_P39726 [cytoplasm] + 1.6898e-07 prot_P48015 [cytoplasm] + 1.6898e-07 prot_P49095 [cytoplasm] → H+ [mitochondrion] + lipoylprotein [mitochondrion] + NADH [mitochondrion]
   Genes: GCV3 [YAL044C] and GCV1 [YDR019C] and LPD1 [YFL018C] and GCV2 [YMR189W]

53. itaconate-CoA ligase (ADP-forming) (No1) (r_0668No1)
   ATP [mitochondrion] + coenzyme A [mitochondrion] + itaconate [mitochondrion] + 4.7241e-06 prot_P53312 [cytoplasm] + 4.7241e-06 prot_P53598 [cytoplasm] → ADP [mitochondrion] + itaconyl-CoA [mitochondrion] + phosphate [mitochondrion]
   Genes: LSC2 [YGR244C] and LSC1 [YOR142W]

54. itaconate-CoA ligase (ADP-forming) (reversible) (No1) (r_0668_REVNo1)
   ADP [mitochondrion] + itaconyl-CoA [mitochondrion] + phosphate [mitochondrion] + 1.2626e-05 prot_P53312 [cytoplasm] + 1.2626e-05 prot_P53598 [cytoplasm] → ATP [mitochondrion] + coenzyme A [mitochondrion] + itaconate [mitochondrion]
   Genes: LSC2 [YGR244C] and LSC1 [YOR142W]

55. malate dehydrogenase, peroxisomal (No1) (r_0715No1)
   (S)-malate [peroxisome] + NAD [peroxisome] + 1.5432e-05 prot_P32419 [cytoplasm] → H+ [peroxisome] + NADH [peroxisome] + oxaloacetate [peroxisome]
   Genes: MDH3 [YDL078C]

56. malate dehydrogenase, peroxisomal (reversible) (No1) (r_0715_REVNo1)
   H+ [peroxisome] + NADH [peroxisome] + oxaloacetate [peroxisome] + 3.2413e-08 prot_P32419 [cytoplasm] → (S)-malate [peroxisome] + NAD [peroxisome]
   Genes: MDH3 [YDL078C]

Genes: CIT3, ACO1, CIT1, CIT2, FUM1, GCV3, GCV1, LPD1, GCV2, KGD2, KGD1, IDH1, IDH2, IDP2, IDP3, LSC2, LSC1, MDH1, MDH2, MDH3, PCK1, PYC2, PYC1, PDB1, PDA1, PDX1, LAT1, SDH4, SDH9, SDH3, SDH2, SDH1, SHH4, IDP1